Glyoxylate and dicarboxylate metabolism - Klebsiella pneumoniae subsp. pneumoniae KPNIH32
KEGG pathway kpg00630
Organism: Klebsiella pneumoniae subsp. pneumoniae KPNIH32 (Prokaryotes > Bacteria > Enterobacteria > Klebsiella)
The steps and any description are KEGG's general ones. This genome's genes are matched to them by orthology.
Class: Metabolism > Carbohydrate metabolism

[Glyoxylate cycle (module M00012, complete in this genome)]
(1) Acetyl-CoA + Oxaloacetate <=> Citrate. Citrate + CoA <=> Acetyl-CoA + H2O + Oxaloacetate (R00351, EC 2.3.3.1). Catalysed by citrate synthase: gltA (KPNIH32_06795), gltA (KPNIH32_08150).
(2) Citrate <=> cis-Aconitate. Citrate <=> cis-Aconitate + H2O (R01325, EC 4.2.1.3). Catalysed by aconitate hydratase 2 / 2-methylisocitrate dehydratase: KPNIH32_04485; aconitate hydratase A / 2-methylisocitrate dehydratase: KPNIH32_11200.
(3) cis-Aconitate <=> Isocitrate. Isocitrate <=> cis-Aconitate + H2O (R01900, EC 4.2.1.3). Catalysed by aconitate hydratase 2 / 2-methylisocitrate dehydratase: KPNIH32_04485; aconitate hydratase A / 2-methylisocitrate dehydratase: KPNIH32_11200.
(4) Isocitrate => Glyoxylate. Isocitrate <=> Succinate + Glyoxylate (R00479, EC 4.1.3.1). Catalysed by isocitrate/methylisocitrate lyase: KPNIH32_01300.
(5) Acetyl-CoA + Glyoxylate <=> (S)-Malate. (S)-Malate + CoA <=> Acetyl-CoA + H2O + Glyoxylate (R00472, EC 2.3.3.9). Catalysed by malate synthase: KPNIH32_01295.
(6) (S)-Malate <=> Oxaloacetate. (S)-Malate + NAD+ <=> Oxaloacetate + NADH + H+ (R00342, EC 1.1.1.37). Catalysed by malate dehydrogenase: KPNIH32_24930.

[Further reactions]
* Acetyl-CoA => Acetoacetyl-CoA. 2 Acetyl-CoA <=> CoA + Acetoacetyl-CoA (R00238, EC 2.3.1.9). Catalysed by acetyl-CoA C-acetyltransferase: KPNIH32_13430, KPNIH32_15345, KPNIH32_22665.
* 2-Phosphoglycolate => Glycolate. 2-Phosphoglycolate + H2O <=> Glycolate + Orthophosphate (R01334, EC 3.1.3.18). Catalysed by phosphoglycolate phosphatase: KPNIH32_25615.
* Hydrogen peroxide => Oxygen. 2 Hydrogen peroxide <=> Oxygen + 2 H2O (R00009, EC 1.11.1.6). Catalysed by catalase: katE (KPNIH32_10985).
* Glyoxylate + L-Glutamate => 2-Oxoglutarate + Glycine. Glycine + 2-Oxoglutarate <=> Glyoxylate + L-Glutamate (R00372, EC 2.6.1.-). Catalysed by 2-aminoadipate transaminase: KPNIH32_23730.
* Glyoxylate => Glycine. L-Alanine + Glyoxylate <=> Pyruvate + Glycine (R00369, EC 2.6.1.-). Catalysed by 2-aminoadipate transaminase: KPNIH32_23730.
* Glycine => L-Serine. 5,10-Methylenetetrahydrofolate + Glycine + H2O <=> Tetrahydrofolate + L-Serine (R00945, EC 2.1.2.1). Catalysed by glycine hydroxymethyltransferase: KPNIH32_20545.
* Hydroxypyruvate => D-Glycerate. D-Glycerate + NAD+ <=> Hydroxypyruvate + NADH + H+ (R01388, EC 1.1.1.81). Catalysed by glyoxylate/hydroxypyruvate/2-ketogluconate reductase: KPNIH32_26460; glyoxylate/hydroxypyruvate reductase: ghrA (KPNIH32_10015), KPNIH32_21200.
* Hydroxypyruvate => D-Glycerate. D-Glycerate + NADP+ <=> Hydroxypyruvate + NADPH + H+ (R01392, EC 1.1.1.79, 1.1.1.81). Catalysed by glyoxylate/hydroxypyruvate/2-ketogluconate reductase: KPNIH32_26460; glyoxylate/hydroxypyruvate reductase: ghrA, KPNIH32_21200.
* Glycine => Ammonia. Glycine + Tetrahydrofolate + NAD+ <=> 5,10-Methylenetetrahydrofolate + Ammonia + CO2 + NADH + H+ (R01221, EC 1.4.1.27). Catalysed by glycine cleavage system P protein (glycine dehydrogenase): KPNIH32_23030; dihydrolipoyl dehydrogenase: KPNIH32_04460, KPNIH32_05255; glycine cleavage system T protein (aminomethyltransferase): gcvT (KPNIH32_23040); glycine cleavage system H protein: KPNIH32_23035.
* Formate <=> CO2. Formate + NAD+ <=> H+ + CO2 + NADH (R00519, EC 1.17.1.9). Catalysed by formate dehydrogenase major subunit: KPNIH32_00220, KPNIH32_00225; formate dehydrogenase iron-sulfur subunit: KPNIH32_00215; formate dehydrogenase subunit gamma: KPNIH32_00210.
* Glycolaldehyde <=> Glycolate. Glycolaldehyde + NAD+ + H2O <=> Glycolate + NADH + H+ (R01333, EC 1.2.1.21). Catalysed by lactaldehyde dehydrogenase / glycolaldehyde dehydrogenase: KPNIH32_12325.
* Glycolate <=> Glyoxylate. Glycolate + NADP+ <=> Glyoxylate + NADPH + H+ (R00465, EC 1.1.1.79). Catalysed by glyoxylate/hydroxypyruvate/2-ketogluconate reductase: KPNIH32_26460; glyoxylate/hydroxypyruvate reductase: ghrA, KPNIH32_21200.
* L-Glutamate => L-Glutamine. ATP + L-Glutamate + Ammonia <=> ADP + Orthophosphate + L-Glutamine (R00253, EC 6.3.1.2). Catalysed by glutamine synthetase: glnA (KPNIH32_00155).
* D-Glycerate <=> 2-Hydroxy-3-oxopropanoate. D-Glycerate + NAD+ <=> 2-Hydroxy-3-oxopropanoate + NADH + H+ (R01745, EC 1.1.1.60). Catalysed by 2-hydroxy-3-oxopropionate reductase: garR (KPNIH32_24415).
* D-Glycerate <=> 2-Hydroxy-3-oxopropanoate. D-Glycerate + NADP+ <=> 2-Hydroxy-3-oxopropanoate + NADPH + H+ (R01747, EC 1.1.1.60). Catalysed by 2-hydroxy-3-oxopropionate reductase: garR.
* D-Glycerate => 2-Phospho-D-glycerate. D-Glycerate + ATP <=> 2-Phospho-D-glycerate + ADP (R08572, EC 2.7.1.165). Catalysed by glycerate 2-kinase: KPNIH32_13410, KPNIH32_22000, KPNIH32_24410; glycerate 2-kinase: KPNIH32_11095.
* Acetate => Acetyl-CoA. ATP + Acetate + CoA <=> AMP + Diphosphate + Acetyl-CoA (R00235, EC 6.2.1.1). Catalysed by acetyl-CoA synthetase: KPNIH32_01745.
* 4-Hydroxy-2-oxoglutarate <=> Pyruvate + Glyoxylate (R00470, EC 4.1.3.42). Catalysed by 2-dehydro-3-deoxyphosphogluconate aldolase / (4S)-4-hydroxy-2-oxoglutarate aldolase: KPNIH32_17035.
* N-Formylderivatives => Formate. 10-Formyltetrahydrofolate + H2O <=> Formate + Tetrahydrofolate (R00944, EC 3.5.1.10). Catalysed by formyltetrahydrofolate deformylase: KPNIH32_16175.
* Ethylene glycol <=> Glycolaldehyde. Ethylene glycol + NAD+ <=> Glycolaldehyde + NADH + H+ (R01781, EC 1.1.1.77). Catalysed by lactaldehyde reductase: KPNIH32_22120.
* meso-Tartaric acid <=> 2-Hydroxy-3-oxosuccinate. meso-Tartaric acid + NAD+ <=> 2-Hydroxy-3-oxosuccinate + NADH + H+ (R02545, EC 1.1.1.93). Catalysed by tartrate dehydrogenase/decarboxylase / D-malate dehydrogenase: KPNIH32_09810, KPNIH32_11090.
* (R,R)-Tartaric acid <=> 2-Hydroxy-3-oxosuccinate. (R,R)-Tartaric acid + NAD+ <=> 2-Hydroxy-3-oxosuccinate + NADH + H+ (R06180, EC 1.1.1.93). Catalysed by tartrate dehydrogenase/decarboxylase / D-malate dehydrogenase: KPNIH32_09810, KPNIH32_11090.

[Compounds on the reference map, across all species]
Oxygen; CO2; Ammonia; Pyruvate; Acetyl-CoA; L-Glutamate; 2-Oxoglutarate; Hydrogen peroxide; Acetate; Oxaloacetate; Glycine; Succinate; Glyoxylate; Formate; L-Glutamine; L-Serine; Succinyl-CoA; Propanoyl-CoA; Glycerone phosphate; Butanoyl-CoA; (S)-Malate; Citrate; Glycolate; Hydroxypyruvate; 3-Phospho-D-glycerate; Oxalate; D-Glycerate; Glycolaldehyde; Isocitrate; Oxalyl-CoA; Acetoacetyl-CoA; cis-Aconitate; meso-Tartaric acid; 2-Phospho-D-glycerate; (S)-Methylmalonyl-CoA; Formyl-CoA; Crotonoyl-CoA; Pentanoyl-CoA; (R,R)-Tartaric acid; Dihydroxyfumarate; 2-Phosphoglycolate; 4-Hydroxy-2-oxoglutarate; 2-Hydroxy-3-oxopropanoate; D-Ribulose 1,5-bisphosphate; (R)-Methylmalonyl-CoA; Ethylene glycol; Mesaconate; 3-Ethylmalate; 3-Oxalomalate; 3-Propylmalate; Formyl phosphate; 2-Hydroxy-3-oxoadipate; 2-Hydroxy-3-oxosuccinate; trans-2,3-Epoxysuccinate; (R)-3-Hydroxybutanoyl-CoA; L-threo-3-Methylaspartate; L-Malyl-CoA; L-erythro-3-Methylmalyl-CoA; 2-Methylfumaryl-CoA; N-Formylderivatives; (2S)-Ethylmalonyl-CoA; (2S)-Methylsuccinyl-CoA; (2R)-Ethylmalonyl-CoA; D-Ribulose 1-phosphate

[Modules complete in this genome]
* Glyoxylate cycle (M00012)
* Glycine cleavage system (M00621)

[Related pathways]
* Glycolysis / Gluconeogenesis; Citrate cycle (TCA cycle); Pentose phosphate pathway; Ascorbate and aldarate metabolism; Fatty acid degradation; Purine metabolism; Alanine, aspartate and glutamate metabolism; Glycine, serine and threonine metabolism; Pyruvate metabolism; Carbon fixation by Calvin cycle; Vitamin B6 metabolism; Nitrogen metabolism
